A KEGG organism pathway
Organism: Mannheimia haemolytica USDA-ARS-USMARC-185 (Prokaryotes > Bacteria > other Gammaproteobacteria > Mannheimia)
Projected from a reference pathway through KEGG orthologs, so not all of it need apply to this organism.
Only part of this genome's gene assignments is listed here.

Reaction sequence 1:
1) Sedoheptulose 7-phosphate <=> D-glycero-beta-D-manno-Heptose 7-phosphate (R05645, EC 5.3.1.28). Catalysed by D-sedoheptulose 7-phosphate isomerase: gmhA (D648_14700).
2) D-glycero-beta-D-manno-Heptose 7-phosphate => D-glycero-beta-D-manno-Heptose 1,7-bisphosphate. ATP + D-glycero-beta-D-manno-Heptose 7-phosphate <=> ADP + D-glycero-beta-D-manno-Heptose 1,7-bisphosphate (R05646, EC 2.7.1.167). Catalysed by D-beta-D-heptose 7-phosphate kinase / D-beta-D-heptose 1-phosphate adenosyltransferase: D648_8520.
3) D-glycero-beta-D-manno-Heptose 1,7-bisphosphate => D-glycero-beta-D-manno-Heptose 1-phosphate. D-glycero-beta-D-manno-Heptose 1,7-bisphosphate + H2O <=> D-glycero-beta-D-manno-Heptose 1-phosphate + Orthophosphate (R05647, EC 3.1.3.82). Catalysed by D-glycero-D-manno-heptose 1,7-bisphosphate phosphatase: D648_8670.
4) D-glycero-beta-D-manno-Heptose 1-phosphate => ADP-D-glycero-beta-D-manno-heptose. ATP + D-glycero-beta-D-manno-Heptose 1-phosphate <=> Diphosphate + ADP-D-glycero-beta-D-manno-heptose (R05644, EC 2.7.7.70). Catalysed by D-beta-D-heptose 7-phosphate kinase / D-beta-D-heptose 1-phosphate adenosyltransferase: D648_8520.
5) ADP-D-glycero-beta-D-manno-heptose <=> ADP-L-glycero-beta-D-manno-heptose (R05176, EC 5.1.3.20). Catalysed by ADP-L-glycero-D-manno-heptose 6-epimerase: D648_24160.

Reaction sequence 2:
1) D-Ribulose 5-phosphate <=> D-Arabinose 5-phosphate. D-Arabinose 5-phosphate <=> D-Ribulose 5-phosphate (R01530, EC 5.3.1.13). Catalysed by arabinose-5-phosphate isomerase: D648_1240.
2) D-Arabinose 5-phosphate => 3-Deoxy-D-manno-octulosonate 8-phosphate. 3-Deoxy-D-manno-octulosonate 8-phosphate + Orthophosphate <=> Phosphoenolpyruvate + D-Arabinose 5-phosphate + H2O (R03254, EC 2.5.1.55). Catalysed by 2-dehydro-3-deoxyphosphooctonate aldolase (KDO 8-P synthase): D648_20050.
3) 3-Deoxy-D-manno-octulosonate 8-phosphate => 3-Deoxy-D-manno-octulosonate. 3-Deoxy-D-manno-octulosonate 8-phosphate + H2O <=> 3-Deoxy-D-manno-octulosonate + Orthophosphate (R03350, EC 3.1.3.45). Catalysed by 3-deoxy-D-manno-octulosonate 8-phosphate phosphatase (KDO 8-P phosphatase): D648_21700.
4) 3-Deoxy-D-manno-octulosonate => CMP-3-deoxy-D-manno-octulosonate. CTP + 3-Deoxy-D-manno-octulosonate <=> Diphosphate + CMP-3-deoxy-D-manno-octulosonate (R03351, EC 2.7.7.38). Catalysed by 3-deoxy-manno-octulosonate cytidylyltransferase (CMP-KDO synthetase): D648_19130.

Reaction sequence 3:
1) UDP-N-acetyl-alpha-D-glucosamine => N-Acetyl-D-mannosamine. UDP-N-acetyl-alpha-D-glucosamine + H2O <=> N-Acetyl-D-mannosamine + UDP (R00414, EC 3.2.1.183). Catalysed by UDP-N-acetylglucosamine 2-epimerase (hydrolysing): neuC (D648_18120).
2) N-Acetyl-D-mannosamine => N-Acetylneuraminate. N-Acetylneuraminate + Orthophosphate <=> N-Acetyl-D-mannosamine + Phosphoenolpyruvate + H2O (R01804, EC 2.5.1.56). Catalysed by N-acetylneuraminate synthase: neuB (D648_18140).
3) N-Acetylneuraminate <=> CMP-N-acetylneuraminate. CTP + N-Acetylneuraminate <=> Diphosphate + CMP-N-acetylneuraminate (R01117, EC 2.7.7.43). Catalysed by N-acylneuraminate cytidylyltransferase: D648_18130.

Reaction sequence 4:
1) UDP-N-acetyl-alpha-D-glucosamine <=> UDP-N-acetyl-D-mannosamine (R00420, EC 5.1.3.14). Catalysed by UDP-N-acetylglucosamine 2-epimerase (non-hydrolysing): D648_10.
2) UDP-N-acetyl-D-mannosamine => UDP-N-acetyl-D-mannosaminouronate. UDP-N-acetyl-D-mannosamine + 2 NAD+ + H2O <=> UDP-N-acetyl-D-mannosaminouronate + 2 NADH + 2 H+ (R03317, EC 1.1.1.336). Catalysed by UDP-N-acetyl-D-mannosaminuronic acid dehydrogenase: D648_20, D648_23680.

Reaction sequence 5 (genes listed for only part of it):
1) Sedoheptulose 7-phosphate <=> D-glycero-alpha-D-manno-Heptose 7-phosphate (R09769, EC 5.3.1.28). Catalysed by D-sedoheptulose 7-phosphate isomerase: gmhA.
2) D-glycero-alpha-D-manno-Heptose 7-phosphate => D-glycero-alpha-D-manno-Heptose 1,7-bisphosphate. Reaction R09770.
3) D-glycero-alpha-D-manno-Heptose 1,7-bisphosphate => D-glycero-alpha-D-manno-Heptose 1-phosphate. D-glycero-alpha-D-manno-Heptose 1,7-bisphosphate + H2O <=> D-glycero-alpha-D-manno-Heptose 1-phosphate + Orthophosphate (R09771, EC 3.1.3.83). Catalysed by D-glycero-D-manno-heptose 1,7-bisphosphate phosphatase: D648_8670.
4) D-glycero-alpha-D-manno-Heptose 1-phosphate => GDP-D-glycero-alpha-D-manno-heptose. Reaction R09772.

Reaction sequence 6 (genes listed for only part of it):
1) D-Glucose 1-phosphate => dTDP-glucose. Reaction R02328.
2) dTDP-glucose => dTDP-4-oxo-6-deoxy-D-glucose. dTDP-glucose <=> dTDP-4-oxo-6-deoxy-D-glucose + H2O (R06513, EC 4.2.1.46). Catalysed by dTDP-glucose 4,6-dehydratase: rfbB (D648_4370).
3) dTDP-4-oxo-6-deoxy-D-glucose => dTDP-4-amino-4,6-dideoxy-D-galactose. Reaction R04438.
4) dTDP-4-amino-4,6-dideoxy-D-galactose => dTDP-4-acetamido-4,6-dideoxy-alpha-D-galactose. Acetyl-CoA + dTDP-4-amino-4,6-dideoxy-D-galactose <=> CoA + dTDP-4-acetamido-4,6-dideoxy-alpha-D-galactose (R10142, EC 2.3.1.210). Catalysed by dTDP-4-amino-4,6-dideoxy-D-galactose acyltransferase: D648_23670.

Further reactions:
  N-Acetyl-D-mannosamine => N-Acetyl-D-mannosamine 6-phosphate. ATP + N-Acetyl-D-mannosamine <=> ADP + N-Acetyl-D-mannosamine 6-phosphate (R02705, EC 2.7.1.60). Catalysed by N-acylmannosamine kinase: D648_710.
  N-Acetyl-D-mannosamine 6-phosphate <=> N-Acetylneuraminate 9-phosphate. N-Acetylneuraminate 9-phosphate + Orthophosphate <=> N-Acetyl-D-mannosamine 6-phosphate + Phosphoenolpyruvate + H2O (R04435, EC 2.5.1.56). Catalysed by N-acetylneuraminate synthase: neuB.
  N-Glycoloyl-neuraminate <=> CMP-N-glycoloylneuraminate. CTP + N-Glycoloyl-neuraminate <=> Diphosphate + CMP-N-glycoloylneuraminate (R04215, EC 2.7.7.43). Catalysed by N-acylneuraminate cytidylyltransferase: D648_18130.
  N-Acetylneuraminate => N-Acetyl-D-mannosamine. N-Acetylneuraminate <=> N-Acetyl-D-mannosamine + Pyruvate (R01811, EC 4.1.3.3). Catalysed by N-acetylneuraminate lyase: nanA (D648_700).
  D-Glucose 1-phosphate <=> UDP-glucose. UTP + D-Glucose 1-phosphate <=> Diphosphate + UDP-glucose (R00289, EC 2.7.7.9). Catalysed by UTP--glucose-1-phosphate uridylyltransferase: galU (D648_14250).
  N-Acetyl-alpha-D-glucosamine 1-phosphate => UDP-N-acetyl-alpha-D-glucosamine. UTP + N-Acetyl-alpha-D-glucosamine 1-phosphate <=> Diphosphate + UDP-N-acetyl-alpha-D-glucosamine (R00416, EC 2.7.7.23). Catalysed by bifunctional UDP-N-acetylglucosamine pyrophosphorylase / glucosamine-1-phosphate N-acetyltransferase: glmU (D648_11640).

The pathway described above: O-Antigen nucleotide sugar biosynthesis - Mannheimia haemolytica USDA-ARS-USMARC-185
KEGG pathway mht00541
Class: Metabolism > Glycan biosynthesis and metabolism

Modules complete in this genome:
  CMP-KDO biosynthesis, ribulose-5P => CMP-KDO (M00063)
  ADP-LDmanHep biosynthesis, sedoheptulose-7P => ADP-LDmanHep (M00064)
  CMP-Neu5Ac biosynthesis, bacteria, UDP-GlcNAc => CMP-Neu5Ac (M00922)
  UDP-ManNAcA biosynthesis, UDP-GlcNAc => UDP-ManNAcA (M01014)
